Microbial metabolism in diverse environments - Micromonospora sagamiensis (part 2 of 2)
KEGG pathway msag01120
Organism: Micromonospora sagamiensis (Prokaryotes > Bacteria > Actinomycetota > Micromonospora)
The steps and any description are KEGG's general ones. This genome's genes are matched to them by orthology.

Further reactions
- Glycolate <=> Glyoxylate. Glycolate + Acceptor <=> Glyoxylate + Reduced acceptor (R00476, EC 1.1.99.14). Catalysed by glycolate dehydrogenase FAD-linked subunit: GCM10017556_19970; glycolate dehydrogenase FAD-binding subunit: GCM10017556_28970.
- Fumarate + Acetoacetate <=> 4-Fumarylacetoacetate. Acetoacetate + Fumarate <=> 4-Fumarylacetoacetate + H2O (R01364, EC 3.7.1.2). Catalysed by fumarylacetoacetase: GCM10017556_20800.
- (S)-Malate <=> Glyoxylate. (S)-Malate + CoA <=> Acetyl-CoA + H2O + Glyoxylate (R00472, EC 2.3.3.9). Catalysed by malate synthase: aceB (GCM10017556_58590).
- Pyruvate <=> Phosphoenolpyruvate. ATP + Pyruvate <=> ADP + Phosphoenolpyruvate (R00200, EC 2.7.1.40). Catalysed by pyruvate kinase: pyk (GCM10017556_06220).
- Phosphoenolpyruvate <=> Enolpyruvoyl-2-diphospho-5'-guanosine. Phosphoenolpyruvate + GTP <=> Enolpyruvoyl-2-diphospho-5'-guanosine + Diphosphate (R12646, EC 2.7.7.105). Catalysed by 2-phospho-L-lactate/phosphoenolpyruvate guanylyltransferase: cofC.
- Enolpyruvoyl-2-diphospho-5'-guanosine + 7,8-Didemethyl-8-hydroxy-5-deazariboflavin <=> Dehydro coenzyme F420-0. Enolpyruvoyl-2-diphospho-5'-guanosine + 7,8-Didemethyl-8-hydroxy-5-deazariboflavin <=> GMP + Dehydro coenzyme F420-0 (R12648, EC 2.7.8.28). Catalysed by LPPG:FO 2-phospho-L-lactate transferase: cofD.
- Pyruvate <=> Acetyl-CoA. Pyruvate + CoA + NAD+ <=> Acetyl-CoA + CO2 + NADH + H+ (R00209, EC 1.2.1.104). Catalysed by pyruvate dehydrogenase E1 component: aceE (GCM10017556_09200), GCM10017556_38550; dihydrolipoyl dehydrogenase: pdhD (GCM10017556_08230); pyruvate dehydrogenase E2 component (dihydrolipoyllysine-residue acetyltransferase): GCM10017556_08240.
- Pyruvate <=> Acetyl-CoA. Acetyl-CoA + Formate <=> CoA + Pyruvate (R00212, EC 2.3.1.54). Catalysed by formate C-acetyltransferase: GCM10017556_28630.
- Succinate semialdehyde <=> Succinate. Succinate semialdehyde + NAD+ + H2O <=> Succinate + NADH + H+ (R00713, EC 1.2.1.16). Catalysed by succinate-semialdehyde dehydrogenase / glutarate-semialdehyde dehydrogenase: gabD3, GCM10017556_01700, GCM10017556_13620, GCM10017556_44680.
- Succinate semialdehyde <=> Succinate. Succinate semialdehyde + NADP+ + H2O <=> Succinate + NADPH + H+ (R00714, EC 1.2.1.16, 1.2.1.79). Catalysed by succinate-semialdehyde dehydrogenase / glutarate-semialdehyde dehydrogenase: gabD3, GCM10017556_01700, GCM10017556_13620, GCM10017556_44680.
- (S)-3-Hydroxybutanoyl-CoA <=> Acetoacetyl-CoA. (S)-3-Hydroxybutanoyl-CoA + NADP+ <=> Acetoacetyl-CoA + NADPH + H+ (R01976, EC 1.1.1.157). Catalysed by 3-hydroxybutyryl-CoA dehydrogenase: paaH, GCM10017556_13710, GCM10017556_28080.
- Oxaloacetate <=> Phosphoenolpyruvate. GTP + Oxaloacetate <=> GDP + Phosphoenolpyruvate + CO2 (R00431, EC 4.1.1.32). Catalysed by phosphoenolpyruvate carboxykinase (GTP): pckG (GCM10017556_33960).
- Oxaloacetate <=> Phosphoenolpyruvate. ITP + Oxaloacetate <=> IDP + Phosphoenolpyruvate + CO2 (R00726, EC 4.1.1.32). Catalysed by phosphoenolpyruvate carboxykinase (GTP): pckG.
- L-Glutamate <=> L-Glutamine. 2 L-Glutamate + NADP+ <=> L-Glutamine + 2-Oxoglutarate + NADPH + H+ (R00114, EC 1.4.1.13). Catalysed by glutamate synthase (NADPH) large chain: GCM10017556_06430; glutamate synthase (NADPH) small chain: GCM10017556_06420.
- L-Glutamate <=> 2-Oxoglutarate. L-Glutamate + NAD+ + H2O <=> 2-Oxoglutarate + Ammonia + NADH + H+ (R00243, EC 1.4.1.2). Catalysed by glutamate dehydrogenase: GCM10017556_13450.
- 2-Oxoglutarate <=> Succinyl-CoA. 2-Oxoglutarate + CoA + NAD+ <=> Succinyl-CoA + CO2 + NADH + H+ (R08549, EC 1.2.1.105). Catalysed by dihydrolipoyl dehydrogenase: pdhD; multifunctional 2-oxoglutarate metabolism enzyme: kgd (GCM10017556_14800).
- L-Glutamate <=> L-Glutamyl-tRNA(Glu). tRNA(Glu) + L-Glutamate + ATP <=> L-Glutamyl-tRNA(Glu) + Diphosphate + AMP (R05578, EC 6.1.1.17). Catalysed by glutamyl-tRNA synthetase: gltX (GCM10017556_09250), gltX (GCM10017556_37380).
- L-Glutamyl-tRNA(Glu) <=> (S)-4-Amino-5-oxopentanoate. L-Glutamyl-tRNA(Glu) + NADPH + H+ <=> (S)-4-Amino-5-oxopentanoate + tRNA(Glu) + NADP+ (R04109, EC 1.2.1.70). Catalysed by glutamyl-tRNA reductase: hemA (GCM10017556_19010).
- (S)-4-Amino-5-oxopentanoate <=> 5-Aminolevulinate. 5-Aminolevulinate <=> (S)-4-Amino-5-oxopentanoate (R02272, EC 5.4.3.8). Catalysed by glutamate-1-semialdehyde 2,1-aminomutase: hemL (GCM10017556_09960), hemL (GCM10017556_09970), hemL (GCM10017556_22710), hemL (GCM10017556_22730), hemL (GCM10017556_29020), hemL (GCM10017556_53370).
- 5-Aminolevulinate <=> Porphobilinogen. 2 5-Aminolevulinate <=> Porphobilinogen + 2 H2O (R00036, EC 4.2.1.24). Catalysed by porphobilinogen synthase: hemB (GCM10017556_18980).
- Porphobilinogen <=> Hydroxymethylbilane. 4 Porphobilinogen + H2O <=> Hydroxymethylbilane + 4 Ammonia (R00084, EC 2.5.1.61). Catalysed by hydroxymethylbilane synthase: hemC (GCM10017556_19000).
- Hydroxymethylbilane <=> Uroporphyrinogen III. Hydroxymethylbilane <=> Uroporphyrinogen III + H2O (R03165, EC 4.2.1.75). Catalysed by uroporphyrinogen-III synthase: GCM10017556_17200; uroporphyrinogen III methyltransferase / synthase: hemD (GCM10017556_18990).
- Uroporphyrinogen III <=> Precorrin 2. 2 S-Adenosyl-L-methionine + Uroporphyrinogen III <=> 2 S-Adenosyl-L-homocysteine + Precorrin 2 (R03194, EC 2.1.1.107). Catalysed by uroporphyrin-III C-methyltransferase / precorrin-2 dehydrogenase / sirohydrochlorin ferrochelatase: cysG (GCM10017556_12440); uroporphyrinogen III methyltransferase / synthase: hemD.
- Precorrin 2 <=> Sirohydrochlorin. Precorrin 2 + NAD+ <=> Sirohydrochlorin + NADH + H+ (R03947, EC 1.3.1.76). Catalysed by uroporphyrin-III C-methyltransferase / precorrin-2 dehydrogenase / sirohydrochlorin ferrochelatase: cysG.
- Isocitrate <=> Glyoxylate. Isocitrate <=> Succinate + Glyoxylate (R00479, EC 4.1.3.1). Catalysed by isocitrate/methylisocitrate lyase: aceA (GCM10017556_58600).
- 3-Phospho-D-glycerate <=> 3-Phosphonooxypyruvate. 3-Phospho-D-glycerate + NAD+ <=> 3-Phosphonooxypyruvate + NADH + H+ (R01513, EC 1.1.1.95). Catalysed by D-3-phosphoglycerate dehydrogenase / 2-oxoglutarate reductase: GCM10017556_04390, GCM10017556_38850.
- D-Fructose 6-phosphate <=> D-Erythrose 4-phosphate. D-Fructose 6-phosphate + Orthophosphate <=> Acetyl phosphate + D-Erythrose 4-phosphate + H2O (R00761, EC 4.1.2.22). Catalysed by xylulose-5-phosphate/fructose-6-phosphate phosphoketolase: xfp (GCM10017556_42340).
- D-Fructose 6-phosphate <=> D-Fructose 1,6-bisphosphate. Diphosphate + D-Fructose 6-phosphate <=> Orthophosphate + D-Fructose 1,6-bisphosphate (R00764, EC 2.7.1.90). Catalysed by ATP-dependent phosphofructokinase / diphosphate-dependent phosphofructokinase: pfk.
- D-Ribose 5-phosphate <=> 5-Phospho-alpha-D-ribose 1-diphosphate. ATP + D-Ribose 5-phosphate <=> AMP + 5-Phospho-alpha-D-ribose 1-diphosphate (R01049, EC 2.7.6.1). Catalysed by ribose-phosphate pyrophosphokinase: prs (GCM10017556_32990).
- L-Serine <=> 5,10-Methylenetetrahydromethanopterin. L-Serine + 5,6,7,8-Tetrahydromethanopterin <=> 5,10-Methylenetetrahydromethanopterin + Glycine + H2O (R09099, EC 2.1.2.1). Catalysed by glycine hydroxymethyltransferase: glyA, GCM10017556_50610.
- 2-Phospho-D-glycerate <=> 3-Phospho-D-glycerate (R01518, EC 5.4.2.11). Catalysed by 2,3-bisphosphoglycerate-dependent phosphoglycerate mutase: gpmA (GCM10017556_19290).
- alpha-D-Glucose 6-phosphate <=> beta-D-Fructose 6-phosphate (R02740, EC 5.3.1.9). Catalysed by glucose-6-phosphate isomerase: pgi; glucose-6-phosphate isomerase, archaeal: pgiA; glucose/mannose-6-phosphate isomerase: GCM10017556_35500.
- Homogentisate <=> 4-Maleylacetoacetate. Homogentisate + Oxygen <=> 4-Maleylacetoacetate (R02519, EC 1.13.11.5). Catalysed by homogentisate 1,2-dioxygenase: hmgA (GCM10017556_20820).
- Maleylpyruvate <=> 3-Fumarylpyruvate (R03868, EC 5.2.1.4). Catalysed by maleylpyruvate isomerase: GCM10017556_05680.
- 4-Hydroxybenzoate <=> Phenol. 4-Hydroxybenzoate <=> Phenol + CO2 (R01238, EC 4.1.1.61). Catalysed by flavin prenyltransferase: ubiX (GCM10017556_29170).
- Formate <=> CO2. Formate + NAD+ <=> H+ + CO2 + NADH (R00519, EC 1.17.1.9). Catalysed by formate dehydrogenase major subunit: GCM10017556_55620; formate dehydrogenase iron-sulfur subunit: GCM10017556_55610.
- Formaldehyde <=> Formate. Formaldehyde + NAD+ + H2O <=> Formate + NADH + H+ (R00604, EC 1.2.1.46). Catalysed by glutathione-independent formaldehyde dehydrogenase: GCM10017556_30510.
- S-(Hydroxymethyl)glutathione <=> S-Formylglutathione. S-(Hydroxymethyl)glutathione + NAD+ <=> S-Formylglutathione + NADH + H+ (R06983, EC 1.1.1.284). Catalysed by S-(hydroxymethyl)glutathione dehydrogenase / alcohol dehydrogenase: GCM10017556_51340.
- D-Gluconic acid <=> 6-Phospho-D-gluconate. ATP + D-Gluconic acid <=> ADP + 6-Phospho-D-gluconate (R01737, EC 2.7.1.12). Catalysed by gluconokinase: GCM10017556_03690.
- L-Aspartate 4-semialdehyde <=> (2S,4S)-4-Hydroxy-2,3,4,5-tetrahydrodipicolinate. L-Aspartate 4-semialdehyde + Pyruvate <=> (2S,4S)-4-Hydroxy-2,3,4,5-tetrahydrodipicolinate + H2O (R10147, EC 4.3.3.7). Catalysed by 4-hydroxy-tetrahydrodipicolinate synthase: dapA2 (GCM10017556_40550), GCM10017556_56830.
- 3-Oxopimeloyl-CoA <=> Glutaryl-CoA. 3-Oxopimeloyl-CoA + CoA <=> Glutaryl-CoA + Acetyl-CoA (R05586, EC 2.3.1.16). Catalysed by acetyl-CoA acyltransferase: fadA.
- Ammonia <=> L-Glutamine. ATP + L-Glutamate + Ammonia <=> ADP + Orthophosphate + L-Glutamine (R00253, EC 6.3.1.2). Catalysed by glutamine synthetase: glnA (GCM10017556_08400), GCM10017556_08560.
- Acrylic acid <=> Acrylamide. Acrylic acid + Ammonia <=> Acrylamide + H2O (R05551, EC 3.5.1.4). Catalysed by amidase: GCM10017556_12290, amiB2 (GCM10017556_34840), GCM10017556_49780.
- 3'-Phosphoadenylyl sulfate <=> Adenylyl sulfate. 3'-Phosphoadenylyl sulfate + H2O <=> Adenylyl sulfate + Orthophosphate (R00508, EC 3.1.3.7). Catalysed by 3'(2'), 5'-bisphosphate nucleotidase: GCM10017556_32230, GCM10017556_33020; bifunctional oligoribonuclease and PAP phosphatase NrnA: GCM10017556_40310.
- O-Succinyl-L-homoserine + Hydrogen sulfide <=> L-Homocysteine + Succinate (R01288, EC 2.5.1.48). Catalysed by cystathionine gamma-synthase: GCM10017556_34830.
- Thiosulfate <=> Sulfite. Thiosulfate + Cyanide ion <=> Sulfite + Thiocyanate (R01931, EC 2.8.1.1). Catalysed by thiosulfate/3-mercaptopyruvate sulfurtransferase: GCM10017556_19680, GCM10017556_26430, sseA (GCM10017556_41210).
- D-Glucose 1-phosphate <=> UDP-glucose. UTP + D-Glucose 1-phosphate <=> Diphosphate + UDP-glucose (R00289, EC 2.7.7.9). Catalysed by UTP--glucose-1-phosphate uridylyltransferase: GCM10017556_32570.
- UDP-glucose <=> UDP-glucuronate. UDP-glucose + H2O + 2 NAD+ <=> UDP-glucuronate + 2 NADH + 2 H+ (R00286, EC 1.1.1.22). Catalysed by UDPglucose 6-dehydrogenase: GCM10017556_34960.
- Ethanol <=> Acetaldehyde. Ethanol + NAD+ <=> Acetaldehyde + NADH + H+ (R00754, EC 1.1.1.1). Catalysed by S-(hydroxymethyl)glutathione dehydrogenase / alcohol dehydrogenase: GCM10017556_51340; alcohol dehydrogenase, propanol-preferring: GCM10017556_31700, GCM10017556_43270, GCM10017556_47410.
- D-Fructose 1-phosphate <=> Glycerone phosphate. D-Fructose 1-phosphate <=> Glycerone phosphate + D-Glyceraldehyde (R02568, EC 4.1.2.13). Catalysed by fructose-bisphosphate aldolase, class II: fbaA, fba.
- alpha-D-Glucose <=> beta-D-Glucose (R01602, EC 5.1.3.3). Catalysed by aldose 1-epimerase: galM (GCM10017556_30880).
- beta-D-Glucose <=> D-Glucono-1,5-lactone. beta-D-Glucose + NAD+ <=> D-Glucono-1,5-lactone + NADH + H+ (R01520, EC 1.1.1.47). Catalysed by glucose 1-dehydrogenase: gdh (GCM10017556_45410).
- beta-D-Glucose <=> D-Glucono-1,5-lactone. beta-D-Glucose + NADP+ <=> D-Glucono-1,5-lactone + NADPH + H+ (R01521, EC 1.1.1.47). Catalysed by glucose 1-dehydrogenase: gdh.
- beta-D-Glucose <=> beta-D-Glucose 6-phosphate. ATP + beta-D-Glucose <=> ADP + beta-D-Glucose 6-phosphate (R01600, EC 2.7.1.2). Catalysed by glucokinase: GCM10017556_07670, GCM10017556_20380.
- beta-D-Glucose <=> beta-D-Glucose 6-phosphate. Polyphosphate + beta-D-Glucose <=> Polyphosphate + beta-D-Glucose 6-phosphate (R02187, EC 2.7.1.63). Catalysed by polyphosphate glucokinase: GCM10017556_18740.
- alpha-D-Glucose <=> alpha-D-Glucose 6-phosphate. ATP + alpha-D-Glucose <=> ADP + alpha-D-Glucose 6-phosphate (R01786, EC 2.7.1.2). Catalysed by glucokinase: GCM10017556_07670, GCM10017556_20380.
- alpha-D-Glucose <=> alpha-D-Glucose 6-phosphate. Polyphosphate + alpha-D-Glucose <=> Polyphosphate + alpha-D-Glucose 6-phosphate (R02189, EC 2.7.1.63). Catalysed by polyphosphate glucokinase: GCM10017556_18740.
- D-Glucose 1-phosphate <=> alpha-D-Glucose 6-phosphate (R00959, EC 5.4.2.2). Catalysed by phosphoglucomutase: GCM10017556_43850.
- myo-Inositol <=> 2,4,6/3,5-Pentahydroxycyclohexanone. myo-Inositol + NAD+ <=> 2,4,6/3,5-Pentahydroxycyclohexanone + NADH + H+ (R01183, EC 1.1.1.18). Catalysed by myo-inositol 2-dehydrogenase / D-chiro-inositol 1-dehydrogenase: GCM10017556_48640.
- Cholesterol <=> Cholest-4-en-3-one. Cholesterol + Oxygen <=> Cholest-4-en-3-one + Hydrogen peroxide (R01459, EC 1.1.3.6). Catalysed by cholesterol oxidase: GCM10017556_16730.
- D-Glucuronate <=> D-Fructuronate (R01482, EC 5.3.1.12). Catalysed by glucuronate isomerase: uxaC.
- Pyridoxine <=> Pyridoxal. Pyridoxine + NADP+ <=> Pyridoxal + NADPH + H+ (R01708, EC 1.1.1.65). Catalysed by pyridoxine 4-dehydrogenase: GCM10017556_06240.
- Pyridoxamine <=> Pyridoxal. Pyridoxamine + H2O + Oxygen <=> Pyridoxal + Ammonia + Hydrogen peroxide (R01710, EC 1.4.3.5). Catalysed by pyridoxamine 5'-phosphate oxidase: pdxH (GCM10017556_30860).
- Pyridoxine <=> Pyridoxal. Pyridoxine + Oxygen <=> Pyridoxal + Hydrogen peroxide (R01711, EC 1.4.3.5). Catalysed by pyridoxamine 5'-phosphate oxidase: pdxH.
- L-Homoserine <=> O-Phospho-L-homoserine. ATP + L-Homoserine <=> ADP + O-Phospho-L-homoserine (R01771, EC 2.7.1.39). Catalysed by homoserine kinase: thrB (GCM10017556_13980).
- O-Phospho-L-homoserine <=> L-Threonine. O-Phospho-L-homoserine + H2O <=> L-Threonine + Orthophosphate (R01466, EC 4.2.3.1). Catalysed by threonine synthase: GCM10017556_14010, GCM10017556_20080, GCM10017556_45350.
- L-Threonine <=> Glycine. L-Threonine <=> Glycine + Acetaldehyde (R00751, EC 4.1.2.48). Catalysed by threonine aldolase: GCM10017556_07430.
- L-Homoserine <=> L-Aspartate 4-semialdehyde. L-Homoserine + NAD+ <=> L-Aspartate 4-semialdehyde + NADH + H+ (R01773, EC 1.1.1.3). Catalysed by homoserine dehydrogenase: GCM10017556_14020.
- L-Homoserine <=> L-Aspartate 4-semialdehyde. L-Homoserine + NADP+ <=> L-Aspartate 4-semialdehyde + NADPH + H+ (R01775, EC 1.1.1.3). Catalysed by homoserine dehydrogenase: GCM10017556_14020.
- Pectin <=> Pectate. Pectin + n H2O <=> n Methanol + Pectate (R02362, EC 3.1.1.11). Catalysed by pectinesterase: GCM10017556_57510.
- Pectate <=> 4-(4-Deoxy-alpha-D-gluc-4-enuronosyl)-D-galacturonate. Pectate <=> 4-(4-Deoxy-alpha-D-gluc-4-enuronosyl)-D-galacturonate + Pectate (R02361, EC 4.2.2.2). Catalysed by pectate lyase: GCM10017556_00620, GCM10017556_04910, GCM10017556_41040, GCM10017556_47840, pel (GCM10017556_57970), GCM10017556_57980.
- D-Mannonate <=> D-Fructuronate. D-Mannonate + NAD+ <=> D-Fructuronate + NADH + H+ (R02454, EC 1.1.1.57). Catalysed by fructuronate reductase: GCM10017556_57950.
- N-Succinyl-LL-2,6-diaminoheptanedioate <=> LL-2,6-Diaminoheptanedioate. N-Succinyl-LL-2,6-diaminoheptanedioate + H2O <=> Succinate + LL-2,6-Diaminoheptanedioate (R02734, EC 3.5.1.18). Catalysed by succinyl-diaminopimelate desuccinylase: GCM10017556_00760, GCM10017556_15610.
- LL-2,6-Diaminoheptanedioate <=> meso-2,6-Diaminoheptanedioate (R02735, EC 5.1.1.7). Catalysed by diaminopimelate epimerase: dapF (GCM10017556_41100).
- meso-2,6-Diaminoheptanedioate <=> L-Lysine. meso-2,6-Diaminoheptanedioate <=> L-Lysine + CO2 (R00451, EC 4.1.1.20). Catalysed by diaminopimelate decarboxylase: lysA (GCM10017556_14030), GCM10017556_49480, lysA (GCM10017556_50750).
- D-Allose 6-phosphate <=> D-Allulose 6-phosphate (R09030, EC 5.3.1.6). Catalysed by ribose 5-phosphate isomerase B: GCM10017556_12230.
- 3-Hydroxy-3-(4-methylpent-3-en-1-yl)glutaryl-CoA <=> 7-Methyl-3-oxo-6-octenoyl-CoA. 3-Hydroxy-3-(4-methylpent-3-en-1-yl)glutaryl-CoA <=> 7-Methyl-3-oxo-6-octenoyl-CoA + Acetate (R08090, EC 4.1.3.4). Catalysed by hydroxymethylglutaryl-CoA lyase: GCM10017556_26480.
- 7-Methyl-3-oxo-6-octenoyl-CoA <=> 5-Methylhex-4-enoyl-CoA + Acetyl-CoA. 7-Methyl-3-oxo-6-octenoyl-CoA + CoA <=> 5-Methylhex-4-enoyl-CoA + Acetyl-CoA (R08091, EC 2.3.1.16). Catalysed by acetyl-CoA acyltransferase: fadA.
- (2E)-5-Methylhexa-2,4-dienoyl-CoA <=> 3-Hydroxy-5-methylhex-4-enoyl-CoA. (2E)-5-Methylhexa-2,4-dienoyl-CoA + H2O <=> 3-Hydroxy-5-methylhex-4-enoyl-CoA (R08093, EC 4.2.1.17). Catalysed by enoyl-CoA hydratase: paaG.
- 5-Methyl-3-oxo-4-hexenoyl-CoA <=> 3-Methylcrotonyl-CoA. 5-Methyl-3-oxo-4-hexenoyl-CoA + CoA <=> 3-Methylcrotonyl-CoA + Acetyl-CoA (R08095, EC 2.3.1.16). Catalysed by acetyl-CoA acyltransferase: fadA.
- O-Phospho-L-serine <=> 3-Phosphonooxypyruvate. O-Phospho-L-serine + 2-Oxoglutarate <=> 3-Phosphonooxypyruvate + L-Glutamate (R04173, EC 2.6.1.52). Catalysed by phosphoserine aminotransferase: serC (GCM10017556_30840).
- 2,3,4,5-Tetrahydrodipicolinate <=> (2S,4S)-4-Hydroxy-2,3,4,5-tetrahydrodipicolinate. 2,3,4,5-Tetrahydrodipicolinate + NAD+ + H2O <=> (2S,4S)-4-Hydroxy-2,3,4,5-tetrahydrodipicolinate + NADH + H+ (R04198, EC 1.17.1.8). Catalysed by 4-hydroxy-tetrahydrodipicolinate reductase: dapB (GCM10017556_40420).
- 2,3,4,5-Tetrahydrodipicolinate <=> (2S,4S)-4-Hydroxy-2,3,4,5-tetrahydrodipicolinate. 2,3,4,5-Tetrahydrodipicolinate + NADP+ + H2O <=> (2S,4S)-4-Hydroxy-2,3,4,5-tetrahydrodipicolinate + NADPH + H+ (R04199, EC 1.17.1.8). Catalysed by 4-hydroxy-tetrahydrodipicolinate reductase: dapB.
- 2,3,4,5-Tetrahydrodipicolinate <=> N-Succinyl-2-L-amino-6-oxoheptanedioate. Succinyl-CoA + 2,3,4,5-Tetrahydrodipicolinate + H2O <=> CoA + N-Succinyl-2-L-amino-6-oxoheptanedioate (R04365, EC 2.3.1.117). Catalysed by 2,3,4,5-tetrahydropyridine-2,6-dicarboxylate N-succinyltransferase: dapD (GCM10017556_15620).
- N-Succinyl-LL-2,6-diaminoheptanedioate <=> N-Succinyl-2-L-amino-6-oxoheptanedioate. N-Succinyl-LL-2,6-diaminoheptanedioate + 2-Oxoglutarate <=> N-Succinyl-2-L-amino-6-oxoheptanedioate + L-Glutamate (R04475, EC 2.6.1.17). Catalysed by acetylornithine/N-succinyldiaminopimelate aminotransferase: argD (GCM10017556_47280); N-succinyldiaminopimelate aminotransferase: GCM10017556_17110, GCM10017556_52790.
- Chloroacetaldehyde <=> Chloroacetic acid. Chloroacetaldehyde + NAD+ + H2O <=> Chloroacetic acid + NADH + H+ (R05286, EC 1.2.1.3). Catalysed by aldehyde dehydrogenase (NAD+): GCM10017556_33440, GCM10017556_51350.
- trans-3-Chloro-2-propene-1-ol <=> trans-3-Chloroallyl aldehyde. trans-3-Chloro-2-propene-1-ol + NAD+ <=> trans-3-Chloroallyl aldehyde + NADH + H+ (R05233, EC 1.1.1.1). Catalysed by S-(hydroxymethyl)glutathione dehydrogenase / alcohol dehydrogenase: GCM10017556_51340; alcohol dehydrogenase, propanol-preferring: GCM10017556_31700, GCM10017556_43270, GCM10017556_47410.
- trans-3-Chloroallyl aldehyde <=> trans-3-Chloroacrylic acid. trans-3-Chloroallyl aldehyde + H2O <=> trans-3-Chloroacrylic acid + 2 H+ (R05237, EC 1.2.1.3). Catalysed by aldehyde dehydrogenase (NAD+): GCM10017556_33440, GCM10017556_51350.
- cis-3-Chloro-2-propene-1-ol <=> cis-3-Chloroallyl aldehyde. cis-3-Chloro-2-propene-1-ol + NAD+ <=> cis-3-Chloroallyl aldehyde + NADH + H+ (R05234, EC 1.1.1.1). Catalysed by S-(hydroxymethyl)glutathione dehydrogenase / alcohol dehydrogenase: GCM10017556_51340; alcohol dehydrogenase, propanol-preferring: GCM10017556_31700, GCM10017556_43270, GCM10017556_47410.
- cis-3-Chloroallyl aldehyde <=> cis-3-Chloroacrylic acid. cis-3-Chloroallyl aldehyde + H2O <=> cis-3-Chloroacrylic acid + 2 H+ (R05238, EC 1.2.1.3). Catalysed by aldehyde dehydrogenase (NAD+): GCM10017556_33440, GCM10017556_51350.
- Hydroxylaminobenzene <=> 2-Aminophenol. 2-Aminophenol <=> Hydroxylaminobenzene (R05383, EC 5.4.4.1). Catalysed by (hydroxyamino)benzene mutase: GCM10017556_17810.
- Benzoylacetyl-CoA <=> Benzoyl-CoA. Benzoylacetyl-CoA + CoA <=> Benzoyl-CoA + Acetyl-CoA (R05506, EC 2.3.1.16). Catalysed by acetyl-CoA acyltransferase: fadA.
- 3-(3-Hydroxyphenyl)propanoic acid <=> 3-(2,3-Dihydroxyphenyl)propanoate. 3-(3-Hydroxyphenyl)propanoic acid + Oxygen + NADH + H+ <=> 3-(2,3-Dihydroxyphenyl)propanoate + H2O + NAD+ (R06786, EC 1.14.13.127). Catalysed by 3-(3-hydroxy-phenyl)propionate hydroxylase: mhpA.
- Phenylpropanoate <=> cis-3-(Carboxy-ethyl)-3,5-cyclo-hexadiene-1,2-diol. Phenylpropanoate + Oxygen + NADH + H+ <=> cis-3-(Carboxy-ethyl)-3,5-cyclo-hexadiene-1,2-diol + NAD+ (R06782, EC 1.14.12.19). Catalysed by 3-phenylpropionate/trans-cinnamate dioxygenase ferredoxin component: GCM10017556_05370.
- 1-Hydroxymethylnaphthalene <=> 1-Naphthaldehyde. 1-Hydroxymethylnaphthalene + NAD+ <=> 1-Naphthaldehyde + NADH + H+ (R06917, EC 1.1.1.1). Catalysed by S-(hydroxymethyl)glutathione dehydrogenase / alcohol dehydrogenase: GCM10017556_51340; alcohol dehydrogenase, propanol-preferring: GCM10017556_31700, GCM10017556_43270, GCM10017556_47410.
- (2-Naphthyl)methanol <=> 2-Naphthaldehyde. (2-Naphthyl)methanol + NAD+ <=> 2-Naphthaldehyde + NADH + H+ (R06927, EC 1.1.1.1). Catalysed by S-(hydroxymethyl)glutathione dehydrogenase / alcohol dehydrogenase: GCM10017556_51340; alcohol dehydrogenase, propanol-preferring: GCM10017556_31700, GCM10017556_43270, GCM10017556_47410.
- 2-Phenylacetamide <=> Phenylacetic acid. 2-Phenylacetamide + H2O <=> Phenylacetic acid + Ammonia (R02540, EC 3.5.1.4). Catalysed by amidase: GCM10017556_12290, amiB2, GCM10017556_49780.
- Thiobenzamide <=> Thiobenzamide S-oxide. Thiobenzamide + Oxygen + NADPH + H+ <=> Thiobenzamide S-oxide + NADP+ + H2O (R07836, EC 1.14.13.-). Catalysed by monooxygenase: GCM10017556_55790.
- Thiobenzamide S-oxide <=> Thiobenzamide S,S-dioxide. Thiobenzamide S-oxide + NADPH + H+ + Oxygen <=> Thiobenzamide S,S-dioxide + NADP+ + H2O (R07837, EC 1.14.13.-). Catalysed by monooxygenase: GCM10017556_55790.
- Benzamide <=> Benzoate. Benzamide + H2O <=> Benzoate + Ammonia (R05590, EC 3.5.1.4). Catalysed by amidase: GCM10017556_12290, amiB2, GCM10017556_49780.
- L-Fucono-1,5-lactone <=> L-Fuconate. L-Fucono-1,5-lactone + H2O <=> L-Fuconate (R10689, EC 3.1.1.120). Catalysed by L-fucono-1,5-lactonase: GCM10017556_42870.
- L-Fuconate <=> 2-Dehydro-3-deoxy-L-fuconate. L-Fuconate <=> 2-Dehydro-3-deoxy-L-fuconate + H2O (R03688, EC 4.2.1.68). Catalysed by L-fuconate dehydratase: GCM10017556_57940.
- 1D-chiro-Inositol <=> 1-Keto-D-chiro-inositol. 1D-chiro-Inositol + NAD+ <=> 1-Keto-D-chiro-inositol + NADH + H+ (R09951, EC 1.1.1.369). Catalysed by myo-inositol 2-dehydrogenase / D-chiro-inositol 1-dehydrogenase: GCM10017556_48640.
- Methanesulfonic acid <=> Sulfite. Methanesulfonic acid + Reduced FMN + Oxygen <=> FMN + Sulfite + H2O + Formaldehyde (R10206, EC 1.14.14.34, 1.14.14.5). Catalysed by FMN reductase: GCM10017556_09940.
- 3,24-Dioxocholest-4-en-26-oyl-CoA <=> 3-Oxochol-4-en-24-oyl-CoA. 3,24-Dioxocholest-4-en-26-oyl-CoA + CoA <=> 3-Oxochol-4-en-24-oyl-CoA + Propanoyl-CoA (R13467, EC 2.3.1.16). Catalysed by acetyl-CoA acyltransferase: fadA.
- 3,22-Dioxochol-4-en-24-oyl-CoA <=> 3-Oxopregnene-20-carboxyl-CoA. 3,22-Dioxochol-4-en-24-oyl-CoA + CoA <=> 3-Oxopregnene-20-carboxyl-CoA + Acetyl-CoA (R13471, EC 2.3.1.16). Catalysed by acetyl-CoA acyltransferase: fadA.
- (2E)-3-[(3aS,4S,5R,7aS)-5-Hydroxy-7a-methyl-1-oxooctahydro-1H-inden-4-yl]prop-2-enoyl-CoA <=> 3-[(3aS,4S,5R,7aS)-5-Hydroxy-7a-methyl-1-oxooctahydro-1H-inden-4-yl]-3-hydroxypropanoyl-CoA. (2E)-3-[(3aS,4S,5R,7aS)-5-Hydroxy-7a-methyl-1-oxooctahydro-1H-inden-4-yl]prop-2-enoyl-CoA + H2O <=> 3-[(3aS,4S,5R,7aS)-5-Hydroxy-7a-methyl-1-oxooctahydro-1H-inden-4-yl]-3-hydroxypropanoyl-CoA (R13477, EC 4.2.1.-). Catalysed by enoyl-CoA hydratase: GCM10017556_51400.
- 3-[(3aS,4S,5R,7aS)-5-Hydroxy-7a-methyl-1-oxooctahydro-1H-inden-4-yl]-3-oxopropanoyl-CoA <=> (3aS,4S,5R,7aS)-5-Hydroxy-7a-methyl-1-oxooctahydro-1H-indene-4-carboxyl-CoA + Acetyl-CoA. 3-[(3aS,4S,5R,7aS)-5-Hydroxy-7a-methyl-1-oxooctahydro-1H-inden-4-yl]-3-oxopropanoyl-CoA + CoA <=> (3aS,4S,5R,7aS)-5-Hydroxy-7a-methyl-1-oxooctahydro-1H-indene-4-carboxyl-CoA + Acetyl-CoA (R13479, EC 2.3.1.16). Catalysed by acetyl-CoA acyltransferase: fadA.
- 9-Carboxy-6-methyl-3,7-dioxononanoyl-CoA <=> 7-Carboxy-4-methyl-5-oxoheptanoyl-CoA. 9-Carboxy-6-methyl-3,7-dioxononanoyl-CoA + CoA <=> 7-Carboxy-4-methyl-5-oxoheptanoyl-CoA + Acetyl-CoA (R13483, EC 2.3.1.16). Catalysed by acetyl-CoA acyltransferase: fadA.

Other genes on the map
- GCM10017556_48130: CoA transferase [K01796; EC 5.1.99.4]
- gdh (GCM10017556_18260): threonine dehydrogenase [K22969; EC 1.1.1.47]

Modules complete in this genome
- Pentose phosphate pathway (Pentose phosphate cycle) (M00004)
- Pentose phosphate pathway, oxidative phase, glucose-6P => ribulose-5P (M00006)
- Pentose phosphate pathway, non-oxidative phase, fructose-6P => ribose-5P (M00007)
- Dissimilatory nitrate reduction, nitrate => ammonia (M00530)
- Phosphate acetyltransferase-acetate kinase pathway, acetyl-CoA => acetate (M00579)
- CAM (Crassulacean acid metabolism), dark (M00168)
